Path2Models BMID000000142152: Tryptophan metabolism
Organism: Helicobacter pylori (strain F30)
3 reactions and 4 genes.
The model assigns no subsystems; reactions are grouped by the KEGG pathway of their KEGG reaction, so a group may be only a fragment of its pathway. Arrows are two-way because the pipeline did not curate directions.

reaction | equation | compartment | EC | gene rule | PMID
Acetyl-CoA:acetyl-CoA C-acetyltransferase | CoA + acetoacetyl-CoA(4-) <=> 2 acetyl-CoA(4-) | intracellular | 2.3.1.16, 2.3.1.9 | HPF30_0642 | -
R02670 | 2 H(+) + 2 hydrogen peroxide + 2 superoxide + Cinnavalininate <=> 2 3-hydroxyanthranilate + 4 dioxygen | intracellular | 1.11.1.21, 1.11.1.6 | HPF30_0458 or HPF30_0836 | -
Indole-3-acetamide amidohydrolase | H2O + indole-3-acetamide <=> NH4(+) + indole-3-acetate | intracellular | 3.5.1.4 | HPF30_1000 | -